A KEGG organism pathway
Organism: Promicromonospora sp. MS192 (Prokaryotes > Bacteria > Actinomycetota > Promicromonospora)
Projected from a reference pathway through KEGG orthologs, so not all of it need apply to this organism.
Only part of this genome's gene assignments is listed here.

## Reactions
- GTP => 2,5-Diamino-6-(5-phospho-D-ribosylamino)pyrimidin-4(3H)-one. GTP + 4 H2O <=> Formate + 2,5-Diamino-6-(5-phospho-D-ribosylamino)pyrimidin-4(3H)-one + 2 Orthophosphate (R00425, EC 3.5.4.25). Catalysed by 3,4-dihydroxy 2-butanone 4-phosphate synthase / GTP cyclohydrolase II: ribB (ACO229_09160).
- 2,5-Diamino-6-(5-phospho-D-ribosylamino)pyrimidin-4(3H)-one => 5-Amino-6-(5'-phosphoribosylamino)uracil. 2,5-Diamino-6-(5-phospho-D-ribosylamino)pyrimidin-4(3H)-one + H2O <=> 5-Amino-6-(5'-phosphoribosylamino)uracil + Ammonia (R03459, EC 3.5.4.26). Catalysed by diaminohydroxyphosphoribosylaminopyrimidine deaminase / 5-amino-6-(5-phosphoribosylamino)uracil reductase: ribD (ACO229_09170).
- 5-Amino-6-(5'-phosphoribosylamino)uracil => 5-Amino-6-(5'-phospho-D-ribitylamino)uracil. 5-Amino-6-(5'-phospho-D-ribitylamino)uracil + NADP+ <=> 5-Amino-6-(5'-phosphoribosylamino)uracil + NADPH + H+ (R03458, EC 1.1.1.193). Catalysed by diaminohydroxyphosphoribosylaminopyrimidine deaminase / 5-amino-6-(5-phosphoribosylamino)uracil reductase: ribD.
- D-Ribulose 5-phosphate => L-3,4-Dihydroxybutan-2-one 4-phosphate. D-Ribulose 5-phosphate <=> L-3,4-Dihydroxybutan-2-one 4-phosphate + Formate (R07281, EC 4.1.99.12). Catalysed by 3,4-dihydroxy 2-butanone 4-phosphate synthase / GTP cyclohydrolase II: ribB.
- 5-Amino-6-(1-D-ribitylamino)uracil + L-3,4-Dihydroxybutan-2-one 4-phosphate => 6,7-Dimethyl-8-(D-ribityl)lumazine. 5-Amino-6-(1-D-ribitylamino)uracil + L-3,4-Dihydroxybutan-2-one 4-phosphate <=> 6,7-Dimethyl-8-(D-ribityl)lumazine + 2 H2O + Orthophosphate (R04457, EC 2.5.1.78). Catalysed by 6,7-dimethyl-8-ribityllumazine synthase: ribH (ACO229_09155).

The pathway described above: Riboflavin metabolism - Promicromonospora sp. MS192
KEGG pathway proz00740
Class: Metabolism > Metabolism of cofactors and vitamins
